AGORA2 Helicobacter pylori Hp M2: Terpenoid backbone biosynthesis
Organism: Helicobacter pylori Hp M2
14 reactions and 9 genes.
Reactions are grouped by the subsystem they have in other AGORA2 strains.

1. 1-deoxy-D-xylulose 5-phosphate synthase, EC 4.1.3.37
   Glyceraldehyde 3-phosphate + H+ + Pyruvate -> CO2 + 1-deoxy-D-xylulose 5-phosphate  (cytoplasm)
   Genes: 992118.3.420.peg

2. 1-deoxy-D-xylulose reductoisomerase, reversible, EC 1.1.1.267
   1-deoxy-D-xylulose 5-phosphate + H+ + NADPH <-> 2-C-methyl-D-erythritol 4-phosphate + NADP+  (cytoplasm)
   Genes: AYS02_RS01340 or WP_000260742.1

3. 2-C-methyl-D-erythritol 4-phosphate cytidylyltransferase, EC 2.7.7.60
   2-C-methyl-D-erythritol 4-phosphate + CTP + H+ -> 4-(cytidine 5-diphospho)-2-C-methyl-D-erythritol + Diphosphate  (cytoplasm)
   Genes: AYS02_RS02375

4. 4-(cytidine 5-diphospho)-2-C-methyl-D-erythritol kinase, EC 2.7.1.148
   4-(cytidine 5-diphospho)-2-C-methyl-D-erythritol + ATP -> 2-phospho-4-(cytidine 5-diphospho)-2-C-methyl-D-erythritol + ADP + H+  (cytoplasm)
   Genes: AYS02_RS07700

5. 2-C-methyl-D-erythritol 2,4-cyclodiphosphate synthase, EC 4.6.1.12
   2-phospho-4-(cytidine 5-diphospho)-2-C-methyl-D-erythritol -> 2-C-methyl-D-erythritol 2,4-cyclodiphosphate + CMP  (cytoplasm)
   Genes: AYS02_RS02375

6. 2C-methyl-D-erythritol 2,4 cyclodiphosphate dehydratase, EC 1.17.7.1
   2-C-methyl-D-erythritol 2,4-cyclodiphosphate + NADH -> 1-hydroxy-2-methyl-2-(E)-butenyl 4-diphosphate + H2O + NAD+  (cytoplasm)
   Genes: AYS02_RS03735

7. 1-hydroxy-2-methyl-2-(E)-butenyl 4-diphosphate reductase (dmpp), EC 1.17.1.2
   1-hydroxy-2-methyl-2-(E)-butenyl 4-diphosphate + H+ + NADH -> Dimethylallyl diphosphate + H2O + NAD+  (cytoplasm)
   Genes: WP_000403563.1 or AYS02_RS02900

8. 4-hydroxy-3-methylbut-2-enyl diphosphate reductase (NADP), reversible, EC 1.17.1.2
   1-hydroxy-2-methyl-2-(E)-butenyl 4-diphosphate + H+ + NADPH <-> Dimethylallyl diphosphate + H2O + NADP+  (cytoplasm)
   Genes: AYS02_RS02900 or WP_000403563.1

9. dimethylallyl-diphosphate:leachianone-G 2-dimethylallyltransferase
   Dimethylallyl diphosphate + Leachianone G <-> Diphosphate + Sophoraflavanone G  (cytoplasm)
   Genes: AYS02_RS05735

10. 1-hydroxy-2-methyl-2-(E)-butenyl 4-diphosphate reductase (ipdp), EC 1.17.1.2
   1-hydroxy-2-methyl-2-(E)-butenyl 4-diphosphate + H+ + NADH -> H2O + Isopentenyl diphosphate + NAD+  (cytoplasm)
   Genes: WP_000403563.1 or AYS02_RS02900

11. all-trans-Heptaprenyltransferase, EC 2.5.1.90
   all-trans-Heptaprenyl diphosphate + Isopentenyl diphosphate -> all-trans-Octaprenyl diphosphate + Diphosphate  (cytoplasm)

12. trans-hexaprenyltranstransferase, EC 2.5.1.30
   all-trans-Hexaprenyl diphosphate + Isopentenyl diphosphate -> all-trans-Heptaprenyl diphosphate + Diphosphate  (cytoplasm)

13. Hexaprenyl-pyrophosphate-synthase, EC 2.5.1.83
   Farnesyl diphosphate + 3 Isopentenyl diphosphate -> all-trans-Hexaprenyl diphosphate + 3 Diphosphate  (cytoplasm)

14. isopentenyl-diphosphateNAD(P)+ oxidoreductase, EC 1.17.1.2
   1-hydroxy-2-methyl-2-(E)-butenyl 4-diphosphate + H+ + NADPH -> H2O + Isopentenyl diphosphate + NADP+  (cytoplasm)
   Genes: WP_000403563.1 or AYS02_RS02900